Pathway: Citrate cycle (TCA cycle) - Halomonas sp. 1513
KEGG pathway halo00020
Organism: Halomonas sp. 1513 (Prokaryotes > Bacteria > other Gammaproteobacteria > Halomonas)
The steps and any description are KEGG's general ones. This genome's genes are matched to them by orthology.
Class: Metabolism > Carbohydrate metabolism

The citrate cycle (TCA cycle, Krebs cycle) is an important aerobic pathway for the final steps of the oxidation of carbohydrates and fatty acids. The cycle starts with acetyl-CoA, the activated form of acetate, derived from glycolysis and pyruvate oxidation for carbohydrates and from beta oxidation of fatty acids. The two-carbon acetyl group in acetyl-CoA is transferred to the four-carbon compound of oxaloacetate to form the six-carbon compound of citrate. In a series of reactions two carbons in citrate are oxidized to CO2 and the reaction pathway supplies NADH for use in the oxidative phosphorylation and other metabolic processes. The pathway also supplies important precursor metabolites including 2-oxoglutarate. At the end of the cycle the remaining four-carbon part is transformed back to oxaloacetate. According to the genome sequence data, many organisms seem to lack genes for the full cycle, but contain genes for specific segments.

## Citrate cycle (TCA cycle, Krebs cycle) (module M00009, complete in this genome)
Step 1: Acetyl-CoA + Oxaloacetate <=> Citrate. Citrate + CoA <=> Acetyl-CoA + H2O + Oxaloacetate (R00351, EC 2.3.3.1, 2.3.3.5). Catalysed by citrate synthase: BWR19_14230; 2-methylcitrate synthase: BWR19_12845.
Step 2: Citrate <=> Isocitrate. Citrate <=> cis-Aconitate + H2O (R01325, EC 4.2.1.3). Catalysed by aconitate hydratase 2 / 2-methylisocitrate dehydratase: BWR19_10360; aconitate hydratase A / 2-methylisocitrate dehydratase: BWR19_02160, BWR19_16605. Then: Isocitrate <=> cis-Aconitate + H2O (R01900, EC 4.2.1.3). Catalysed by aconitate hydratase 2 / 2-methylisocitrate dehydratase: BWR19_10360; aconitate hydratase A / 2-methylisocitrate dehydratase: BWR19_02160, BWR19_16605. Alternatively: Citrate <=> Isocitrate (R01324, EC 4.2.1.3). Catalysed by aconitate hydratase 2 / 2-methylisocitrate dehydratase: BWR19_10360; aconitate hydratase A / 2-methylisocitrate dehydratase: BWR19_02160, BWR19_16605.
Step 3: Isocitrate => 2-Oxoglutarate. Isocitrate + NADP+ <=> Oxalosuccinate + NADPH + H+ (R01899, EC 1.1.1.42). Catalysed by isocitrate dehydrogenase: BWR19_13955. Then: Oxalosuccinate <=> 2-Oxoglutarate + CO2 (R00268, EC 1.1.1.42). Catalysed by isocitrate dehydrogenase: BWR19_13955. Alternatively: Isocitrate + NADP+ <=> 2-Oxoglutarate + CO2 + NADPH + H+ (R00267, EC 1.1.1.42). Catalysed by isocitrate dehydrogenase: BWR19_13955.
Step 4: 2-Oxoglutarate + Enzyme N6-(lipoyl)lysine => [Dihydrolipoyllysine-residue succinyltransferase] S-succinyldihydrolipoyllysine. 2-Oxoglutarate + Thiamin diphosphate <=> 3-Carboxy-1-hydroxypropyl-ThPP + CO2 (R00621, EC 1.2.4.2). Catalysed by 2-oxoglutarate dehydrogenase E1 component: BWR19_14205. Then: 3-Carboxy-1-hydroxypropyl-ThPP + Enzyme N6-(lipoyl)lysine <=> [Dihydrolipoyllysine-residue succinyltransferase] S-succinyldihydrolipoyllysine + Thiamin diphosphate (R03316, EC 1.2.4.2). Catalysed by 2-oxoglutarate dehydrogenase E1 component: BWR19_14205. Alternatively: 2-Oxoglutarate + Enzyme N6-(lipoyl)lysine <=> [Dihydrolipoyllysine-residue succinyltransferase] S-succinyldihydrolipoyllysine + CO2 (R01700, EC 1.2.4.2). Catalysed by 2-oxoglutarate dehydrogenase E1 component: BWR19_14205.
Step 5: [Dihydrolipoyllysine-residue succinyltransferase] S-succinyldihydrolipoyllysine <=> Succinyl-CoA + Enzyme N6-(dihydrolipoyl)lysine. Succinyl-CoA + Enzyme N6-(dihydrolipoyl)lysine <=> CoA + [Dihydrolipoyllysine-residue succinyltransferase] S-succinyldihydrolipoyllysine (R02570, EC 2.3.1.61). Catalysed by 2-oxoglutarate dehydrogenase E2 component (dihydrolipoamide succinyltransferase): BWR19_14200.
Step 6: Enzyme N6-(dihydrolipoyl)lysine <=> Enzyme N6-(lipoyl)lysine. Enzyme N6-(dihydrolipoyl)lysine + NAD+ <=> Enzyme N6-(lipoyl)lysine + NADH + H+ (R07618, EC 1.8.1.4). Catalysed by dihydrolipoyl dehydrogenase: BWR19_14195.
Step 7: Succinyl-CoA <=> Succinate. ATP + Succinate + CoA <=> ADP + Orthophosphate + Succinyl-CoA (R00405, EC 6.2.1.5). Catalysed by succinyl-CoA synthetase alpha subunit: BWR19_14185; succinyl-CoA synthetase beta subunit: BWR19_14190.
Step 8: Succinate <=> Fumarate. Quinone + Succinate <=> Hydroquinone + Fumarate (R02164, EC 1.3.5.1). Catalysed by succinate dehydrogenase flavoprotein subunit: BWR19_14215; succinate dehydrogenase iron-sulfur subunit: sdhB (BWR19_14210); succinate dehydrogenase cytochrome b subunit: BWR19_14225; succinate dehydrogenase membrane anchor subunit: BWR19_14220.
Step 9: Fumarate <=> (S)-Malate. (S)-Malate <=> Fumarate + H2O (R01082, EC 4.2.1.2). Catalysed by fumarate hydratase, class I: BWR19_09320; fumarate hydratase, class II: aspA (BWR19_10580).
Step 10: (S)-Malate => Oxaloacetate. (S)-Malate + Quinone <=> Oxaloacetate + Hydroquinone (R00361, EC 1.1.5.4). Catalysed by malate dehydrogenase (quinone): BWR19_05665.

## Pyruvate oxidation, pyruvate => acetyl-CoA (module M00307, complete in this genome)
Step 1: Pyruvate + Thiamin diphosphate => 2-(alpha-Hydroxyethyl)thiamine diphosphate. Pyruvate + Thiamin diphosphate <=> 2-(alpha-Hydroxyethyl)thiamine diphosphate + CO2 (R00014, EC 1.2.4.1). Catalysed by pyruvate dehydrogenase E1 component: BWR19_03230.
Step 2: 2-(alpha-Hydroxyethyl)thiamine diphosphate + Enzyme N6-(lipoyl)lysine <=> [Dihydrolipoyllysine-residue acetyltransferase] S-acetyldihydrolipoyllysine + Thiamin diphosphate (R03270, EC 1.2.4.1). Catalysed by pyruvate dehydrogenase E1 component: BWR19_03230.
Step 3: [Dihydrolipoyllysine-residue acetyltransferase] S-acetyldihydrolipoyllysine <=> Acetyl-CoA + Enzyme N6-(dihydrolipoyl)lysine. Acetyl-CoA + Enzyme N6-(dihydrolipoyl)lysine <=> CoA + [Dihydrolipoyllysine-residue acetyltransferase] S-acetyldihydrolipoyllysine (R02569, EC 2.3.1.12). Catalysed by pyruvate dehydrogenase E2 component (dihydrolipoyllysine-residue acetyltransferase): BWR19_03235.
Alternative to steps 1-3: Pyruvate => Acetyl-CoA. Pyruvate + CoA + NAD+ <=> Acetyl-CoA + CO2 + NADH + H+ (R00209, EC 1.2.1.104). Catalysed by pyruvate dehydrogenase E1 component: BWR19_03230; dihydrolipoyl dehydrogenase: BWR19_14195; pyruvate dehydrogenase E2 component (dihydrolipoyllysine-residue acetyltransferase): BWR19_03235.
Step 4: Enzyme N6-(dihydrolipoyl)lysine <=> Enzyme N6-(lipoyl)lysine. Reaction R07618 (BWR19_14195), as in step 6 of module M00009.

## Further reactions
Oxaloacetate => Phosphoenolpyruvate. ATP + Oxaloacetate <=> ADP + Phosphoenolpyruvate + CO2 (R00341, EC 4.1.1.49). Catalysed by phosphoenolpyruvate carboxykinase (ATP): BWR19_05570.
Pyruvate => Oxaloacetate. ATP + Pyruvate + HCO3- <=> ADP + Orthophosphate + Oxaloacetate (R00344, EC 6.4.1.1). Catalysed by pyruvate carboxylase subunit B: BWR19_07740.

## Other genes on the map
BWR19_07735: pyruvate carboxylase subunit

## Modules complete in this genome
Citrate cycle, first carbon oxidation, oxaloacetate => 2-oxoglutarate (M00010)
Citrate cycle, second carbon oxidation, 2-oxoglutarate => oxaloacetate (M00011)
Citrate cycle (TCA cycle, Krebs cycle) (M00009)
Pyruvate oxidation, pyruvate => acetyl-CoA (M00307)
Methylcitrate cycle (M00982)
